382_genome (pavan-kumar-s/community_modelling): menaquinol-13 biosynthesis
Organism: an organism or community that the file does not name
5 reactions and 2 genes.

- S-Adenosyl-L-methionine + Demethylphylloquinone -> H+ + S-Adenosyl-homocysteine + Vitamin K1 in the cytosol. rxn04674 (EC 2.1.1.163), encoded by NODE_1_2600514_2601266.
- 1-4-Dihydroxy-2-naphthoate + Farnesylfarnesylgeraniol -> PPi + CO2 + 2-Demethylmenaquinol 8 in the cytosol. 1,4-dihydroxy-2-naphthoate octaprenyltransferase (EC 2.5.1.74), encoded by NODE_1_2698364_2697441.
- S-Adenosyl-L-methionine + 2-Demethylmenaquinol 8 -> H+ + S-Adenosyl-homocysteine + Menaquinol 8 in the cytosol. S-adenosylmethione:2-demthylmenaquinole methyltransferase (menaquinone 8) (EC 2.1.1.163), encoded by NODE_1_2600514_2601266.
- 1-4-Dihydroxy-2-naphthoate + all-trans-Hexaprenyl diphosphate -> PPi + CO2 + 2-[(2E,6E,10E,14E,18E)-3,7,11,15,19,23-hexamethyltetracosa-2,6,10,14,18,22-hexaen-1-yl]naphthalene-1,4-diol in the cytosol. 1-4-dihydroxy-2-naphthoate-hexaprenyltransferase (EC 2.5.1.74), encoded by NODE_1_2698364_2697441.
- S-Adenosyl-L-methionine + 2-[(2E,6E,10E,14E,18E)-3,7,11,15,19,23-hexamethyltetracosa-2,6,10,14,18,22-hexaen-1-yl]naphthalene-1,4-diol -> H+ + S-Adenosyl-homocysteine + Menaquinol6 in the cytosol. RXN-9220 (EC 2.1.1.163), encoded by NODE_1_2600514_2601266.